One subsystem of WT_bin_22_pep (JianfengLiu1/Biohydrogen_GEMs_iMeta), a genome-scale metabolic model of an organism or community that the file does not name: 3 reactions and 1 gene.
The model file names no subsystems; reactions are grouped by the subsystem or pathway that their identifiers have in BiGG, VMH, KEGG or MetaCyc, so a group may be only a fragment of its pathway.

reaction | equation | compartment | EC | gene rule | PMID
A6PAG | ATP + D-Galactose => ADP + D-Galactose 6-phosphate + H+ | cytosol | - | - | -
CD6P | CTP + D-Fructose 6-phosphate => CDP + D-Fructose 1,6-bisphosphate + H+ | cytosol | - | - | -
Mannose 1 phosphate guanylyltransferase | GTP + H+ + D-Mannose 1-phosphate => GDP-D-mannose + Diphosphate | cytosol | 2.7.7.13 | WT_bin_22_GM000239 | -

Subsystem: Fructose and mannose metabolism